phospholipid biosynthesis (CL(17:0cycw7c/16:1(9Z)/17:0cycw7c/19:0cycv8c)) (PW001699)

Organism: Escherichia coli K-12 MG1655
Source: ECMDB

Reactions of these enzymes among the pathway's metabolites:
1. Dihydroxyacetone phosphate + Hydrogen Ion + NADPH => NADP + Glycerol 3-phosphate; enzyme: Glycerol-3-phosphate dehydrogenase [NAD(P)+] (gpsA)
2. DG(19:1(9Z)/18:1(9Z)/0:0) + Hydrogen Ion + Cytidine triphosphate => Pyrophosphate + CDP-DG(19:1(9Z)/18:1(9Z)); enzyme: Phosphatidate cytidylyltransferase (cdsA)
3. CDP-DG(19:1(9Z)/18:1(9Z)) + Glycerol 3-phosphate => Hydrogen Ion + Cytidine monophosphate + PGP(18:1(9Z)/18:1(9Z)); enzyme: CDP-diacylglycerol--glycerol-3-phosphate 3-phosphatidyltransferase (pgsA)

Proteins:
1-acyl-sn-glycerol-3-phosphate acyltransferase (plsC, b3018, P26647); Acyl carrier protein (acpP, b1094, P0A6A8); CDP-diacylglycerol--glycerol-3-phosphate 3-phosphatidyltransferase (pgsA, b1912, P0ABF8); CDP-diacylglycerol--serine O-phosphatidyltransferase (pssA, b2585, P23830); Cardiolipin synthase C (clsC, b1046, P75919); Glycerol-3-phosphate acyltransferase (plsB, b4041, P0A7A7); Glycerol-3-phosphate dehydrogenase [NAD(P)+] (gpsA, b3608, P0A6S7); Phosphatidate cytidylyltransferase (cdsA, b0175, P0ABG1)

Metabolites:
CDP-DG(19:1(9Z)/18:1(9Z)); CL(17:0cycw7c/16:1(9Z)/17:0cycw7c/19:0cycv8c); Coenzyme A; Cytidine monophosphate; Cytidine triphosphate; DG(19:1(9Z)/18:1(9Z)/0:0); Dihydroxyacetone phosphate; Ethanolamine; Glycerol 3-phosphate; Hydrogen ion; L-Serine; LPA(18:1(9Z)/0:0); NADP; NADPH; Octadecenoyl-CoA (N-C18:1CoA); PE(17:0cycw7c/17:0cycw7c); PG(16:1(9Z)/19:iso); PGP(18:1(9Z)/18:1(9Z)); PS(19:iso/18:1(9Z)); Pyrophosphate; Stearoyl-CoA